One subsystem of Path2Models BMID000000142306, a genome-scale metabolic model of Sinorhizobium meliloti (strain SM11): 26 reactions and 28 genes.
The model assigns no subsystems; reactions are grouped by the KEGG pathway of their KEGG reaction, so a group may be only a fragment of its pathway. Arrows are two-way because the pipeline did not curate directions.

1. alpha-D-Glucose 6-phosphate ketol-isomerase, EC 5.3.1.9
   beta-D-fructofuranose 6-phosphate(2-) <-> alpha-D-glucose 6-phosphate(2-)  (intracellular)
   Genes: SM11_chr0123 or SM11_chr2708 or SM11_pD0449

2. alpha-D-Glucose 1-phosphate 1,6-phosphomutase, EC 5.4.2.10, 5.4.2.2, 5.4.2.5, 5.4.2.6, 5.4.2.8
   alpha-D-glucose 6-phosphate(2-) <-> alpha-D-glucose 1-phosphate(2-)  (intracellular)
   Genes: SM11_chr3014

3. UTP:alpha-D-glucose-1-phosphate uridylyltransferase, EC 2.7.7.9
   H(+) + diphosphate(3-) + UDP-D-glucose(2-) <-> H(+) + UTP (3-) + alpha-D-glucose 1-phosphate(2-)  (intracellular)
   Genes: SM11_chr2972 or SM11_pD0514

4. UDP-glucose glucophosphohydrolase, EC 3.6.1.45, 3.6.1.8, 3.6.1.9
   H2O + UDP-D-glucose(2-) <-> 2 H(+) + UMP(2-) + alpha-D-glucose 1-phosphate(2-)  (intracellular)
   Genes: SM11_chr2101

5. CTP:alpha-D-glucose-1-phosphate cytidylyltransferase, EC 2.7.7.33
   H(+) + diphosphate(3-) + CDP-D-glucose(2-) <-> H(+) + CTP(3-) + alpha-D-glucose 1-phosphate(2-)  (intracellular)
   Genes: SM11_pD0363

6. ATP:alpha-D-glucose-1-phosphate adenylyltransferase, EC 2.7.7.27
   H(+) + ATP + alpha-D-glucose 1-phosphate(2-) <-> diphosphate(3-) + ADP-D-glucose  (intracellular)
   Genes: SM11_chr3012

7. ADP-glucose:1,4-alpha-D-glucan 4-alpha-D-glucosyltransferase, EC 2.4.1.21
   linear maltodextrin + ADP <-> ADP-D-glucose + linear maltodextrin  (intracellular)
   Genes: SM11_chr3013 or SM11_pD0209

8. 1,4-alpha-D-Glucan:1,4-alpha-D-glucan 6-alpha-D-(1,4-alpha-D-glucano)-transferase, EC 2.4.1.18
   linear maltodextrin <-> starch  (intracellular)
   Genes: SM11_chr3011

9. 1,4-alpha-D-Glucan glucanohydrolase, EC 3.2.1.1
   starch <-> starch + H2O  (intracellular)
   Genes: SM11_pD1495

10. 1,4-alpha-D-Glucan:orthophosphate alpha-D-glucosyltransferase, EC 2.4.1.1
   linear maltodextrin + alpha-D-glucose 1-phosphate(2-) <-> starch + phosphate  (intracellular)
   Genes: SM11_chr3010

11. R09995
   alpha,alpha-trehalose <-> starch  (intracellular)
   Genes: SM11_chr3015 or SM11_pD0138 or SM11_pD0344

12. 1,4-alpha-D-Glucan:1,4-alpha-D-glucan 4-alpha-D-glycosyltransferase, EC 2.4.1.25
   maltose <-> D-glucopyranose + linear maltodextrin  (intracellular)
   Genes: SM11_chr0338 or SM11_chr2558

13. ATP:alpha-D-glucose 6-phosphotransferase, EC 2.7.1.1, 2.7.1.2
   H(+) + alpha-D-glucose 6-phosphate(2-) + ADP <-> ATP + alpha-D-glucose  (intracellular)
   Genes: SM11_chr3633

14. sucrose alpha-glucohydrolase, EC 3.2.1.20, 3.2.1.21, 3.2.1.22, 3.2.1.26, 3.2.1.48
   sucrose + H2O <-> beta-D-fructofuranose + alpha-D-glucose  (intracellular)
   Genes: SM11_chr0338 or SM11_chr2558

15. D-Glucoside glucohydrolase, EC 3.2.1.21
   H2O + D-glucoside <-> a primary alcohol + alpha-D-glucose  (intracellular)
   Genes: SM11_chr3063

16. maltose glucohydrolase, EC 3.2.1.20
   maltose + H2O <-> 2 alpha-D-glucose  (intracellular)
   Genes: SM11_chr0338 or SM11_chr2558

17. alpha-D-Glucose 6-phosphate phosphohydrolase, EC 3.1.3.9
   H2O + alpha-D-glucose 6-phosphate(2-) <-> phosphate + alpha-D-glucose  (intracellular)
   Genes: SM11_chr3633

18. ATP:D-fructose 6-phosphotransferase, EC 2.7.1.1, 2.7.1.4
   H(+) + ADP + beta-D-fructofuranose 6-phosphate(2-) <-> beta-D-fructofuranose + ATP  (intracellular)
   Genes: SM11_chr0120 or SM11_chr3159

19. UDPglucose:D-glucose-6-phosphate 1-alpha-D-glucosyltransferase, EC 2.4.1.15
   H(+) + UDP + alpha,alpha-trehalose 6-phosphate(2-) <-> alpha-D-glucose 6-phosphate(2-) + UDP-D-glucose(2-)  (intracellular)
   Genes: SM11_pC1614

20. UDP-glucose:NAD+ 6-oxidoreductase, EC 1.1.1.22
   H2O + UDP-D-glucose(2-) + 2 NAD(+) <-> 3 H(+) + 2 NADH(2-) + UDP-alpha-D-glucuronate(3-)  (intracellular)
   Genes: SM11_chr0747

21. UDP-glucuronate 4-epimerase, EC 5.1.3.6
   UDP-alpha-D-galacturonate <-> UDP-alpha-D-glucuronate(3-)  (intracellular)
   Genes: SM11_chr0748

22. UDP-glucose:glycogen 4-alpha-D-glucosyltransferase, EC 2.4.1.12
   UDP + Cellulose <-> UDP-D-glucose(2-) + Cellulose  (intracellular)
   Genes: SM11_pD1222

23. 1,4-beta-D-Glucan glucohydrolase, EC 3.2.1.21
   H2O + Cellulose <-> beta-D-glucose + Cellulose  (intracellular)
   Genes: SM11_chr3063

24. cellobiose glucohydrolase, EC 3.2.1.21
   H2O + cellobiose <-> 2 beta-D-glucose  (intracellular)
   Genes: SM11_chr3063

25. Maltose alpha-D-glucosylmutase, EC 5.4.99.16, 5.4.99.6
   alpha,alpha-trehalose <-> maltose  (intracellular)
   Genes: SM11_pD1495

26. D-xylose xylohydrolase, EC 3.2.1.37
   H2O + 1,4-beta-D-Xylan <-> D-xylose + 1,4-beta-D-Xylan  (intracellular)
   Genes: SM11_chr1414

Subsystem: Starch and sucrose metabolism